One subsystem of Pseudomonas putida KT2440 merged with RP_model_1_4 (brsynth/rptools), a genome-scale metabolic model of Pseudomonas putida KT2440: 3 reactions and 3 genes.

- H(+) + NADH + oxaloacetate <-> NAD(+) + (S)-malate in the cytoplasm. R29CE564 (EC 1.1.1.299, 1.1.1.37), encoded by MDH_PSEPK.
- 3-phospho-D-glycerate <-> 2-phospho-D-glycerate in the cytoplasm. R435A649E (EC 5.4.2.1, 5.4.2.11, 5.4.2.12), encoded by GPMI_PSEPK.
- 2-phospho-D-glycerate <-> H2O + phosphoenolpyruvate in the cytoplasm. RD3DAA704 (EC 4.2.1.11), encoded by ENO_PSEPK.

Subsystem: metacyc:formaldehyde assimilation I (serine pathway)